A KEGG organism pathway
Organism: Methanococcus maripaludis S2 (Prokaryotes > Archaea > Methanobacteriota > Methanococcus)
Projected from a reference pathway through KEGG orthologs, so not all of it need apply to this organism.

Reaction sequence 1 (genes listed for only part of it):
Step 1: CO2 + D-Ribulose 1,5-bisphosphate => 3-Phospho-D-glycerate. Reaction R00024. No gene is listed for this step.
Step 2: 3-Phospho-D-glycerate => 3-Phospho-D-glyceroyl phosphate. ATP + 3-Phospho-D-glycerate <=> ADP + 3-Phospho-D-glyceroyl phosphate (R01512, EC 2.7.2.3). Catalysed by phosphoglycerate kinase: pgk (MMP1532).
Step 3: 3-Phospho-D-glyceroyl phosphate => D-Glyceraldehyde 3-phosphate. D-Glyceraldehyde 3-phosphate + Orthophosphate + NAD+ <=> 3-Phospho-D-glyceroyl phosphate + NADH + H+ (R01061, EC 1.2.1.59). Catalysed by glyceraldehyde-3-phosphate dehydrogenase (NAD(P)+) (phosphorylating): MMP0325. Alternatively: D-Glyceraldehyde 3-phosphate + Orthophosphate + NADP+ <=> 3-Phospho-D-glyceroyl phosphate + NADPH + H+ (R01063, EC 1.2.1.59). Catalysed by glyceraldehyde-3-phosphate dehydrogenase (NAD(P)+) (phosphorylating): MMP0325.
Step 4: D-Glyceraldehyde 3-phosphate <=> Glycerone phosphate (R01015, EC 5.3.1.1). Catalysed by triosephosphate isomerase (TIM): tpiA (MMP0687).
Step 5: D-Glyceraldehyde 3-phosphate + Glycerone phosphate => D-Fructose 1,6-bisphosphate. Reaction R01068. No gene is listed for this step.
Step 6: D-Fructose 1,6-bisphosphate => D-Fructose 6-phosphate. Reaction R00762. No gene is listed for this step.
Step 7: D-Fructose 6-phosphate + D-Glyceraldehyde 3-phosphate <=> D-Erythrose 4-phosphate + D-Xylulose 5-phosphate (R01067, EC 2.2.1.1). Catalysed by transketolase: MMP1113, MMP1115.
Step 8: D-Erythrose 4-phosphate + Glycerone phosphate => Sedoheptulose 1,7-bisphosphate. Reaction R01829. No gene is listed for this step.
Step 9: From the product of step 7: D-Erythrose 4-phosphate + D-Fructose 6-phosphate => Sedoheptulose 7-phosphate + D-Glyceraldehyde 3-phosphate. Sedoheptulose 7-phosphate + D-Glyceraldehyde 3-phosphate <=> D-Erythrose 4-phosphate + D-Fructose 6-phosphate (R08575, EC 2.2.1.2). Catalysed by transaldolase: tal (MMP1308).
Step 10: From the product of step 8: Sedoheptulose 1,7-bisphosphate => Sedoheptulose 7-phosphate. Reaction R01845. No gene is listed for this step.
Step 11: Sedoheptulose 7-phosphate + D-Glyceraldehyde 3-phosphate <=> D-Ribose 5-phosphate + D-Xylulose 5-phosphate (R01641, EC 2.2.1.1). Catalysed by transketolase: MMP1113, MMP1115.
Step 12: D-Ribose 5-phosphate <=> D-Ribulose 5-phosphate (R01056, EC 5.3.1.6). Catalysed by ribose 5-phosphate isomerase A: MMP1189.
Step 13: From the product of step 11: D-Xylulose 5-phosphate => D-Ribulose 5-phosphate. D-Ribulose 5-phosphate <=> D-Xylulose 5-phosphate (R01529, EC 5.1.3.1). Catalysed by ribulose-phosphate 3-epimerase: rpe (MMP1114).
Step 14: D-Ribulose 5-phosphate => D-Ribulose 1,5-bisphosphate. Reaction R01523. No gene is listed for this step.

Further reactions:
- Oxaloacetate => (S)-Malate. (S)-Malate + NAD+ <=> Oxaloacetate + NADH + H+ (R00342, EC 1.1.1.37). Catalysed by malate dehydrogenase: mdh (MMP0645).

Name of this pathway: Carbon fixation in photosynthetic organisms - Methanococcus maripaludis S2
KEGG pathway mmp00710
Class: Metabolism > Energy metabolism
